# Glycine, serine and threonine metabolism - Mycoplasma haemofelis Ohio2
KEGG pathway mhf00260
Organism: Mycoplasma haemofelis Ohio2 (Prokaryotes > Bacteria > Mycoplasmatota > Mycoplasma)
Genes are placed on KEGG's reference pathway by orthology. The organism may not use every step.
Only part of this genome's gene assignments is listed here.
Class: Metabolism > Amino acid metabolism

Reactions
* Glycine <=> L-Serine. 5,10-Methylenetetrahydrofolate + Glycine + H2O <=> Tetrahydrofolate + L-Serine (R00945, EC 2.1.2.1). Catalysed by glycine hydroxymethyltransferase: glyA (MHF_0102).
* 2-Phospho-D-glycerate <=> 3-Phospho-D-glycerate (R01518, EC 5.4.2.12). Catalysed by 2,3-bisphosphoglycerate-independent phosphoglycerate mutase: gpmI (MHF_1592).
